One subsystem of Bacillus_thermoamylovorans (opencobra/cobratoolbox), a genome-scale metabolic model of Caldibacillus thermoamylovorans: 4 reactions and 8 genes.

1. Inorganic Diphosphatase, EC 3.6.1.1
   H2O + Diphosphate => H+ + 2 phosphate  (cytosol)
   Genes: g.239847.CDS.1231

2. cytochrome-c oxidase (2 protons)
   2 Ferrocytochrome C + 2 H+ + 0.5 O2 => 2 Ferricytochrome c + H2O  (cytosol)
   Genes: g.239847.CDS.1866 or g.239847.CDS.1001 or g.239847.CDS.1751 or g.239847.CDS.1738

3. Cytochrome-c reductase (menaquinol 7: 3 protons)
   2 Ferricytochrome c [cytosol] + H+ [cytosol] + Menaquinol 7 [cytosol] <=> 2 Ferrocytochrome C [cytosol] + 3 H+ [extracellular space] + Menaquinone 7 [cytosol]
   Genes: g.239847.CDS.2351 and g.239847.CDS.2497 and g.239847.CDS.2447

4. cytochrome-c oxidase (H+/e- = 2), EC 1.9.3.1
   2 Ferrocytochrome C [cytosol] + 6 H+ [cytosol] + 0.5 O2 [cytosol] => 2 Ferricytochrome c [cytosol] + H2O [cytosol] + 4 H+ [extracellular space]
   Genes: g.239847.CDS.1738 and g.239847.CDS.1001 and g.239847.CDS.1751 and g.239847.CDS.1866

Subsystem: Oxidative phosphorylation